A KEGG organism pathway
Organism: Stenotrophomonas maltophilia R551-3 (Prokaryotes > Bacteria > other Gammaproteobacteria > Stenotrophomonas)
Projected from a reference pathway through KEGG orthologs, so not all of it need apply to this organism.

[Genes]
Smal_1314: endonuclease III [K10773; EC 3.2.2.-, 4.2.99.18]
Smal_3670: uracil-DNA glycosylase [K03648; EC 3.2.2.27]
Smal_1545: A/G-specific adenine glycosylase [K03575; EC 3.2.2.31]
Smal_0045: formamidopyrimidine-DNA glycosylase [K10563; EC 3.2.2.23, 4.2.99.18]
Smal_1219: transcriptional regulator, AraC family [K13529; EC 3.2.2.21]
Smal_0938: methyladenine glycosylase [K01246; EC 3.2.2.20]
Smal_0295: exodeoxyribonuclease III Xth [K01142; EC 3.1.11.2]
Smal_3970: exodeoxyribonuclease III [K01142; EC 3.1.11.2]
Smal_3941: DNA polymerase I [K02335; EC 2.7.7.7]
Smal_1817: single-stranded-DNA-specific exonuclease RecJ [K07462; EC 3.1.-.-]
Smal_2583: DNA ligase, NAD-dependent [K01972; EC 6.5.1.2]

This pathway is Base excision repair - Stenotrophomonas maltophilia R551-3.
KEGG pathway smt03410
Class: Genetic Information Processing > Replication and repair
